One subsystem of Lactobacillus crispatus strain ATCC 33820 (Tjmoutinho/Lactobacillus), a genome-scale metabolic model of Lactobacillus crispatus: 9 reactions and 8 genes.
The model file names no subsystems; reactions are grouped by the subsystem or pathway that their identifiers have in BiGG, VMH, KEGG or MetaCyc, so a group may be only a fragment of its pathway.

- H2O + NADP + 4-Oxobutanoate => NADPH + Succinate + 2 H+ in the cytosol. Succinate-semialdehyde:NADP+ oxidoreductase (EC 1.2.1.16, 1.2.1.79), encoded by 47770__SBML_DOT@SBML_DOT__peg_._140.
- H2O + N-Acetyl-L-aspartate <=> Acetate + L-Aspartate in the cytosol. N-Acetyl-L-aspartate amidohydrolase (EC 3.5.1.15), encoded by 47770__SBML_DOT@SBML_DOT__peg_._163.
- H2O + ATP + L-Aspartate + L-Glutamine => PPi + AMP + L-Glutamate + 2 H+ + L-Asparagine in the cytosol. L-aspartate:L-glutamine amido-ligase (AMP-forming) (EC 6.3.5.4), encoded by 47770__SBML_DOT@SBML_DOT__peg_._636.
- ATP + NH3 + L-Glutamate => ADP + Phosphate + L-Glutamine + H+ in the cytosol. L-Glutamate:ammonia ligase (ADP-forming) (EC 6.3.1.2), encoded by 47770__SBML_DOT@SBML_DOT__peg_._1361.
- H2O + L-Glutamine => NH3 + L-Glutamate in the cytosol. L-Glutamine amidohydrolase (EC 3.5.1.2, 3.5.1.38, 6.3.5.4), encoded by 47770__SBML_DOT@SBML_DOT__peg_._1556.
- 2-Oxoglutarate + L-Aspartate <=> L-Glutamate + Oxaloacetate in the cytosol. L-Aspartate:2-oxoglutarate aminotransferase (EC 2.6.1.1), encoded by 47770__SBML_DOT@SBML_DOT__peg_._1781.
- ATP + NH3 + L-Aspartate => PPi + AMP + 2 H+ + L-Asparagine in the cytosol. L-Aspartate:ammonia ligase (AMP-forming) (EC 6.3.1.1, 6.3.5.4), encoded by 47770__SBML_DOT@SBML_DOT__peg_._776.
- H2O + NAD + 4-Oxobutanoate => NADH + Succinate + 2 H+ in the cytosol. Succinate-semialdehyde:NAD+ oxidoreductase (EC 1.2.1.16, 1.2.1.24), encoded by 47770__SBML_DOT@SBML_DOT__peg_._140.
- H2O + 2 ATP + CO2 + NH3 <=> 2 ADP + Phosphate + 3 H+ + Carbamoylphosphate in the cytosol. Carbon-dioxide:ammonia ligase (ADP-forming,carbamate-phosphorylating) (EC 6.3.4.16, 6.3.4.16-), encoded by 47770__SBML_DOT@SBML_DOT__peg_._613.

Subsystem: Alanine, aspartate and glutamate metabolism